GCA_003269275.1 (dienerlab/2026_strain_course): S-methyl-5-thio-alpha-D-ribose 1-phosphate degradation III
Organism: an organism or community that the file does not name
3 reactions and 2 genes.

1. 5-Methylthio-5-deoxy-D-ribose-1-phosphate ketol-isomerase, EC 5.3.1.23
   methylthioribose-1-phosphate ⇌ methylthioribulose-1-phosphate  (cytosol)
   Genes: QLTS01000001_1_91

2. O3-acetyl-L-serine:thiosulfate 2-amino-2-carboxyethyltransferase (reducing, L-cysteine-forming), EC 2.5.1.47
   O-Acetyl-L-serine + H2S2O3 + trdrd → H+ + Acetate + L-Cysteine + Sulfite + trdox  (cytosol)
   Genes: QLTS01000007_1_109

3. S-methyl-5-thioribose-1-phosphate isomerase, EC 5.3.1.23
   5-Deoxyribose-1-phosphate ⇌ 5-deoxy-D-ribulose-1-phosphate-c0  (cytosol)
   Genes: QLTS01000001_1_91